Glycerolipid metabolism in Lacticaseibacillus paracasei subsp. paracasei Lpp125
Subsystem of Lactobacillus paracasei subsp. paracasei Lpp125 (Tjmoutinho/Lactobacillus), a genome-scale metabolic model of Lacticaseibacillus paracasei subsp. paracasei Lpp125. It holds 3 reactions and 7 genes.
The model file names no subsystems; reactions are grouped by the subsystem or pathway that their identifiers have in BiGG, VMH, KEGG or MetaCyc, so a group may be only a fragment of its pathway.

- NAD + Glycerol <-> NADH + H+ + Glycerone in the cytosol. glycerol:NAD+ 2-oxidoreductase (EC 1.1.1.6), encoded by 1256216_._3_._peg_._780 or 1256216_._3_._peg_._780.
- ATP + Glycerol <-> ADP + H+ + Glycerol-3-phosphate in the cytosol. ATP:glycerol 3-phosphotransferase (EC 2.7.1.30), encoded by 1256216_._3_._peg_._2478 or 1256216_._3_._peg_._2631.
- NAD + Glycerol <-> NADH + H+ + D-Glyceraldehyde in the cytosol. Glycerol:NAD+ oxidoreductase (EC 1.1.1.-, 1.1.1.1, 1.1.1.21), encoded by 1256216_._3_._peg_._1073 or 1256216_._3_._peg_._564 or 1256216_._3_._peg_._565 or 1256216_._3_._peg_._566.